One subsystem of Clostridium difficile 630 (csbl/Jenior_CdifficileGENRE_2021), a genome-scale metabolic model of Clostridioides difficile 630: 16 reactions and 14 genes.
The model file names no subsystems; reactions are grouped by the subsystem or pathway that their identifiers have in BiGG, VMH, KEGG or MetaCyc, so a group may be only a fragment of its pathway.

reaction | equation | compartment | EC | gene rule | PMID
N-Acetylneuraminate pyruvate-lyase (N-acetyl-D-mannosamine-forming) | Neu5Ac ⇌ Pyruvate + N-Acetyl-D-mannosamine | cytosol | 2.7.1.59, 4.1.3.3, 4.2.1.66 | 272563_._8_._peg_._2355 or 272563_._8_._peg_._2355 | -
ATP:N-acyl-D-mannosamine 6-phosphotransferase | ATP + N-Acetyl-D-mannosamine → ADP + H+ + N-Acetylmannosamine 6-phosphate | cytosol | 2.7.1.60 | 272563_._8_._peg_._2351 | -
N-Acetyl-D-glucosamine 6-phosphate 2-epimerase | N-Acetyl-D-glucosamine 6-phosphate ⇌ N-Acetylmannosamine 6-phosphate | cytosol | 5.1.3.9 | 272563_._8_._peg_._2356 | -
CDP-3,6-dideoxy-D-glucose 2-epimerase | CDPparatose ⇌ CDPtyvelose | cytosol | 5.1.3.10 | 272563_._8_._peg_._1085 | -
N-Acetyl-D-glucosamine 1-phosphate 1,6-phosphomutase | N-Acetyl-D-glucosamine 6-phosphate ⇌ N-Acetyl-D-glucosamine1-phosphate | cytosol | 5.4.2.3 | 272563_._8_._peg_._1282 | -
UTP:N-acetyl-alpha-D-glucosamine-1-phosphate uridylyltransferase | UTP + N-Acetyl-D-glucosamine1-phosphate ⇌ PPi + UDP-N-acetylglucosamine | cytosol | 2.7.7.23 | (272563_._8_._peg_._3683 and 272563_._8_._peg_._3683) or 272563_._8_._peg_._921 | -
UDP-N-acetyl-D-glucosamine 2-epimerase | H2O + UDP-N-acetylglucosamine → UDP + N-Acetyl-D-mannosamine | cytosol | 3.2.1.183, 5.1.3.14 | 272563_._8_._peg_._1085 | -
UDP-N-acetyl-D-glucosamine 4-epimerase | UDP-N-acetylglucosamine ⇌ UDP-N-acetyl-D-galactosamine | cytosol | 5.1.3.2, 5.1.3.7 | 272563_._8_._peg_._2839 | -
UDP-N-acetyl-D-glucosamine 2-epimerase | UDP-N-acetylglucosamine ⇌ UDP-N-acetyl-D-mannosamine | cytosol | 5.1.3.14 | 272563_._8_._peg_._1085 | -
Phosphoenolpyruvate:UDP-N-acetyl-D-glucosamine 1-carboxyvinyl-transferase | UDP-N-acetylglucosamine + Phosphoenolpyruvate ⇌ Phosphate + UDP-N-acetylglucosamine enolpyruvate | cytosol | 2.5.1.7 | 272563_._8_._peg_._139 | -
UDP-N-acetylmuramate:NADP+ oxidoreductase | NADP + UDP-MurNAc ⇌ NADPH + H+ + UDP-N-acetylglucosamine enolpyruvate | cytosol | 1.1.1.158, 1.3.1.98 | 272563_._8_._peg_._3565 | -
UTP:alpha-D-xylose-1-phosphate uridylyltransferase | UTP + alpha-D-Xylose 1-phosphate ⇌ PPi + H+ + UDP-xylose | cytosol | 2.7.7.11 | 272563_._8_._peg_._229 | -
Acetyl-CoA:D-glucosamine-1-phosphate N-acetyltransferase | Acetyl-CoA + D-Glucosamine1-phosphate → CoA + H+ + N-Acetyl-D-glucosamine1-phosphate | cytosol | 2.3.1.157 | 272563_._8_._peg_._3683 and 272563_._8_._peg_._3683 | -
D-Glucosamine 1-phosphate 1,6-phosphomutase | D-Glucosamine1-phosphate ⇌ D-Glucosamine phosphate | cytosol | 5.4.2.10 | 272563_._8_._peg_._135 | -
D-glucosamine-6-phosphate aminohydrolase (ketol isomerizing) | H2O + D-Glucosamine phosphate → NH3 + D-fructose-6-phosphate | cytosol | 3.5.99.6 | 272563_._8_._peg_._1062 | -
N-Acetyl-D-glucosamine-6-phosphate amidohydrolase | H2O + N-Acetyl-D-glucosamine 6-phosphate ⇌ Acetate + D-Glucosamine phosphate | cytosol | 3.5.1.25 | CD630_10100 | -

Genes: 272563_._8_._peg_._2355, 272563_._8_._peg_._1085, 272563_._8_._peg_._2839, 272563_._8_._peg_._1282, 272563_._8_._peg_._229, 272563_._8_._peg_._2351, 272563_._8_._peg_._1062, 272563_._8_._peg_._2356, 272563_._8_._peg_._3565, 272563_._8_._peg_._139, 272563_._8_._peg_._3683, 272563_._8_._peg_._135, 272563_._8_._peg_._921, CD630_10100

Subsystem: Amino sugar and nucleotide sugar metabolism